NAD phosphorylation and dephosphorylation in an organism or community that the file does not name
Subsystem of TRUNC_050 (petemeng/metagenomics-best-practices), a genome-scale metabolic model of an organism or community that the file does not name. It holds 15 reactions and 5 genes.

1. ATP:NAD+ 2'-phosphotransferase (rxn00077_c0), EC 2.7.1.23
   ATP + NAD → H+ + ADP + NADP  (cytosol)
   Genes: TRUNC_050__k141_50134_44
   KEGG R00104; MetaNetX MNXR101882

2. NADPH:NAD+ oxidoreductase (B-specific) (rxn00083_c0), EC 7.1.1.1
   NAD + NADPH ⇌ NADP + NADH  (cytosol)
   Genes: TRUNC_050__k141_16170_35 and TRUNC_050__k141_16170_37
   KEGG R00112; MetaNetX MNXR101898

3. NADP+ 2'-phosphohydrolase (rxn00088_c0), EC 3.1.3.2, 3.1.3.1
   H2O + NADP → Phosphate + NAD  (cytosol)
   Genes: TRUNC_050__k141_10972_19 or TRUNC_050__k141_22184_5
   KEGG R00118; MetaNetX MNXR101798

4. Riboflavin-5-phosphate phosphohydrolase (acid optimum) (rxn00391_c0), EC 3.1.3.2, 3.1.3.1
   H2O + FMN → Phosphate + Riboflavin  (cytosol)
   Genes: TRUNC_050__k141_10972_19 or TRUNC_050__k141_22184_5
   KEGG R00548; MetaNetX MNXR95393

5. Glycerone phosphate phosphohydrolase (alkaline optimum) (rxn00743_c0), EC 3.1.3.2, 3.1.3.1
   H2O + Glycerone-phosphate → Phosphate + Glycerone  (cytosol)
   Genes: TRUNC_050__k141_10972_19 or TRUNC_050__k141_22184_5
   KEGG R01010; MetaNetX MNXR95764

6. thiamin monophosphate phosphohydrolase (rxn01539_c0), EC 3.1.3.2, 3.1.3.1
   H2O + Thiamine phosphate → Phosphate + Thiamin  (cytosol)
   Genes: TRUNC_050__k141_10972_19 or TRUNC_050__k141_22184_5
   KEGG R02135; MetaNetX MNXR104823

7. 4-Nitrophenyl phosphate phosphohydrolase (rxn02166_c0), EC 3.1.3.2, 3.1.3.1
   H2O + 4-Nitrophenyl phosphate → Phosphate + PNP  (cytosol)
   Genes: TRUNC_050__k141_10972_19 or TRUNC_050__k141_22184_5
   KEGG R03024; MetaNetX MNXR107896

8. 2-Amino-4-hydroxy-6-(erythro-1,2,3-trihydroxypropyl) dihydropteridine triphosphate phosphohydrolase (alkaline optimum) (rxn03167_c0), EC 3.1.3.2, 3.1.3.1
   3 H2O + 7,8-Dihydroneopterin 3'-triphosphate → 2 H+ + 3 Phosphate + Dihydroneopterin  (cytosol)
   Genes: TRUNC_050__k141_10972_19 or TRUNC_050__k141_22184_5
   MetaNetX MNXR95665

9. NAD(P) transhydrogenase (periplasm) (rxn09295_c0), EC 7.1.1.1
   NADP [cytosol] + NADH [cytosol] + 2 H+ [extracellular space] → 2 H+ [cytosol] + NAD [cytosol] + NADPH [cytosol]
   Genes: TRUNC_050__k141_16170_35 and TRUNC_050__k141_16170_37

10. NAD kinase (GTP) (rxn10056_c0), EC 2.7.1.23
   NAD + GTP → H+ + NADP + GDP  (cytosol)
   Genes: TRUNC_050__k141_50134_44

11. NAD kinase (dATP) (rxn10057_c0), EC 2.7.1.23
   NAD + dATP → H+ + NADP + dADP  (cytosol)
   Genes: TRUNC_050__k141_50134_44

12. NAD kinase (dGTP) (rxn10058_c0), EC 2.7.1.23
   NAD + dGTP → H+ + NADP + dGDP  (cytosol)
   Genes: TRUNC_050__k141_50134_44

13. NAD kinase (dCTP) (rxn10059_c0), EC 2.7.1.23
   NAD + dCTP → H+ + NADP + dCDP  (cytosol)
   Genes: TRUNC_050__k141_50134_44

14. NAD kinase (dTTP) (rxn10060_c0), EC 2.7.1.23
   NAD + TTP → H+ + NADP + dTDP  (cytosol)
   Genes: TRUNC_050__k141_50134_44

15. alkaline phosphatase (rxn25123_c0), EC 3.1.3.2, 3.1.3.1
   H2O + ethylphosphate → Phosphate + Ethanol  (cytosol)
   Genes: TRUNC_050__k141_10972_19 or TRUNC_050__k141_22184_5

Genes: TRUNC_050__k141_50134_44, TRUNC_050__k141_16170_35, TRUNC_050__k141_16170_37, TRUNC_050__k141_10972_19, TRUNC_050__k141_22184_5